Pyrimidine metabolism in Phocaeicola vulgatus
Subsystem of 821.4651 (emmamglass/PATHGENN), a genome-scale metabolic model of Phocaeicola vulgatus. It holds 63 reactions and 59 genes.
The model file names no subsystems; reactions are grouped by the subsystem or pathway that their identifiers have in BiGG, VMH, KEGG or MetaCyc, so a group may be only a fragment of its pathway.
Identifiers like bvu:BVU_0860 are KEGG genes, often of other species, which seem to stand in for this genome's matching genes.

- Orotidylic acid + PPi + H+ <=> PRPP + Orotate in the cytosol. OPRT (EC 2.4.2.10), encoded by bvu:BVU_0860 or shv:AAT16_05525.
- Uracil + PRPP => UMP + PPi + H+ in the cytosol. UMP diphosphorylase (EC 2.4.2.9), encoded by sale:EPH95_04835 or bvu:BVU_0977.
- ATP + H+ + UMP <=> ADP + UDP in the cytosol. Ump Kinase (EC 2.7.4.14, 2.7.4.22, 2.7.4.4), encoded by bvu:BVU_1873 or bdo:EL88_17590 or eel:EUBELI_01147.
- H2O + UMP => Phosphate + Uridine in the cytosol. Rxnqt-4150 (EC 3.1.3.5), encoded by bvu:BVU_1916 or bvu:BVU_0146 or bvu:BVU_2605 or bvu:BVU_1839 or dun:FDZ78_08885 or psni:NIBR502771_01275 or ase:ACPL_680.
- Cytidine + H2O + H+ <=> Uridine + NH3 in the cytosol. Cytidine Deaminase (EC 3.5.4.5), encoded by bvu:BVU_2334.
- ITP + Uridine <=> H+ + IDP + UMP in the cytosol. ITP:uridine 5'-phosphotransferase (EC 2.7.1.48), encoded by bvu:BVU_1422 or bvu:BVU_2358.
- ITP + Cytidine <=> CMP + H+ + IDP in the cytosol. ITP:cytidine 5'-phosphotransferase (EC 2.7.1.48), encoded by bvu:BVU_1422 or bvu:BVU_2358.
- Uridine + dUTP <=> H+ + UMP + dUDP in the cytosol. dUTP:uridine 5'-phosphotransferase (EC 2.7.1.48), encoded by bvu:BVU_1422 or bvu:BVU_2358.
- dGTP + Uridine <=> H+ + UMP + dGDP in the cytosol. dGTP:uridine 5'-phosphotransferase (EC 2.7.1.48), encoded by bvu:BVU_1422 or bvu:BVU_2358.
- GTP + Uridine <=> GDP + H+ + UMP in the cytosol. GTP:uridine 5'-phosphotransferase (EC 2.7.1.48), encoded by bvu:BVU_1422 or bvu:BVU_2358.
- UTP + Uridine <=> UDP + H+ + UMP in the cytosol. UTP:uridine 5'-phosphotransferase (EC 2.7.1.48), encoded by bvu:BVU_1422 or bvu:BVU_2358.
- Uridine + dCTP <=> H+ + UMP + dCDP in the cytosol. dCTP:uridine 5'-phosphotransferase (EC 2.7.1.48), encoded by bvu:BVU_1422 or bvu:BVU_2358.
- Uridine + TTP <=> H+ + UMP + dTDP in the cytosol. dTTP:uridine 5'-phosphotransferase (EC 2.7.1.48), encoded by bvu:BVU_1422 or bvu:BVU_2358.
- ATP + Uridine <=> ADP + H+ + UMP in the cytosol. ATP:uridine 5'-phosphotransferase (EC 2.7.1.48), encoded by bvu:BVU_1422 or bvu:BVU_2358.
- dATP + Uridine <=> H+ + UMP + dADP in the cytosol. dATP:uridine 5'-phosphotransferase (EC 2.7.1.48), encoded by bvu:BVU_1422 or bvu:BVU_2358.
- dATP + Cytidine <=> CMP + H+ + dADP in the cytosol. dATP:cytidine 5'-phosphotransferase (EC 2.7.1.48), encoded by bvu:BVU_1422 or bvu:BVU_2358.
- dTDP + ATP <=> TTP + ADP in the cytosol. Dtdp Phosphotransferase (EC 2.7.4.6), encoded by bvu:BVU_0470.
- TTP + Cytidine <=> CMP + H+ + dTDP in the cytosol. dTTP:cytidine 5'-phosphotransferase (EC 2.7.1.48), encoded by bvu:BVU_1422 or bvu:BVU_2358.
- dCDP + ATP <=> dCTP + ADP in the cytosol. Dcdp Phosphotransferase (EC 2.7.4.6), encoded by bvu:BVU_0470.
- dCTP + Cytidine <=> CMP + H+ + dCDP in the cytosol. dCTP:cytidine 5'-phosphotransferase (EC 2.7.1.48), encoded by bvu:BVU_1422 or bvu:BVU_2358.
- ATP + H+ + dCMP <=> ADP + dCDP in the cytosol. Cytidylate Kinase (EC 2.7.4.14, 2.7.4.25), encoded by bdo:EL88_17590 or eel:EUBELI_01147.
- CDP + trdrd <=> H2O + dCDP + trdox in the cytosol. 2'-Deoxycytidine diphosphate:oxidized-thioredoxin 2'-oxidoreductase (EC 1.17.4.1), encoded by bvu:BVU_3097 or bvu:BVU_0003 or pbq:C3V37_05905 or bvu:BVU_3098.
- trdox + NADPH + H+ <=> trdrd + NADP in the cytosol. Thioredoxin Reductase (Nadph) (EC 1.6.4.5, 1.8.1.9), encoded by mhad:B586_13235 or goq:ACH46_10195 or tfa:BW733_11380 or taci:TDSAC_0959 or mkr:MKOR_10210 or mhad:B586_16720 or bvu:BVU_3628.
- UDP + trdrd <=> H2O + dUDP + trdox in the cytosol. 2'-Deoxyuridine 5'-diphosphate:oxidized-thioredoxin (EC 1.17.4.1), encoded by bvu:BVU_3097 or bvu:BVU_0003 or pbq:C3V37_05905 or bvu:BVU_3098.
- dUDP + ATP <=> dUTP + ADP in the cytosol. Dudp Phosphotransferase (EC 2.7.4.6), encoded by bvu:BVU_0470.
- H2O + dUTP => PPi + 2 H+ + dUMP in the cytosol. Dutp Pyrophosphatase (EC 3.6.1.19, 3.6.1.23), encoded by bvu:BVU_1409 or bvu:BVU_2575 or bvu:BVU_1146.
- ATP + Deoxyuridine <=> dUMP + ADP + H+ in the cytosol. ATP:deoxyuridine 5'-phosphotransferase (EC 2.7.1.21), encoded by bvu:BVU_1836.
- H2O + dUMP => Phosphate + Deoxyuridine in the cytosol. 5'-Nucleotidase (Dump) (EC 3.1.3.5), encoded by bvu:BVU_1916 or bvu:BVU_0146 or bvu:BVU_2605 or bvu:BVU_1839 or dun:FDZ78_08885 or psni:NIBR502771_01275 or ase:ACPL_680.
- Deoxycytidine + H2O + H+ <=> NH3 + Deoxyuridine in the cytosol. Deoxycytidine aminohydrolase (EC 3.5.4.14, 3.5.4.5), encoded by bvu:BVU_2334.
- Phosphate + Deoxyuridine <=> Uracil + deoxyribose-1-phosphate in the cytosol. deoxyuridine:orthophosphate 2-deoxy-D-ribosyltransferase (EC 2.4.2.1, 2.4.2.23, 2.4.2.3), encoded by bvu:BVU_1602 or bvu:BVU_3649.
- Hydrouracil + NAD <=> NADH + H+ + Uracil in the cytosol. 5,6-Dihydrouracil:NAD+ oxidoreductase (EC 1.3.1.1), encoded by cbut:ATN24_19215.
- Phosphate + Uridine <=> Uracil + Ribose 1-phosphate in the cytosol. Uridine:Phosphate Alpha-D-Ribosyltransferase (EC 2.4.2.2, 2.4.2.3), encoded by bvu:BVU_3649.
- 5-10-Methylenetetrahydrofolate + dUMP => dTMP + Dihydrofolate in the cytosol. 5,10-Methylenetetrahydrofolate:dUMP C-methyltransferase (EC 2.1.1.45), encoded by alq:C7Y71_000205 or alq:C7Y71_008525 or bvu:BVU_1950 or lbj:LBJ_0746.
- Thymidine + ATP <=> dTMP + ADP + H+ in the cytosol. ATP:thymidine 5'-phosphotransferase (EC 2.7.1.21), encoded by bvu:BVU_1836.
- H2O + dTMP => Phosphate + Thymidine in the cytosol. 5'-nucleotidase (dTMP) (EC 3.1.3.35, 3.1.3.5), encoded by bvu:BVU_1916 or bvu:BVU_0146 or bvu:BVU_2605 or bvu:BVU_1839 or dun:FDZ78_08885 or psni:NIBR502771_01275 or ase:ACPL_680.
- H2O + H+ + dCMP <=> NH3 + dUMP in the cytosol. Dcmp Aminohydrolase (EC 3.5.4.12), encoded by bvu:BVU_2625.
- dUTP + Cytidine <=> CMP + H+ + dUDP in the cytosol. dUTP:cytidine 5'-phosphotransferase (EC 2.7.1.48), encoded by bvu:BVU_1422 or bvu:BVU_2358.
- dGTP + Cytidine <=> CMP + H+ + dGDP in the cytosol. dGTP:cytidine 5'-phosphotransferase (EC 2.7.1.48), encoded by bvu:BVU_1422 or bvu:BVU_2358.
- NAD + S-Dihydroorotate <=> NADH + H+ + Orotate in the cytosol. (S)-Dihydroorotate:Nad+ Oxidoreductase (EC 1.3.1.14, 1.3.3.2), encoded by tsu:Tresu_2513 or bvu:BVU_3309.
- 2',3'-Cyclic UMP + H2O <=> 3'-UMP + H+ in the cytosol. 2',3'-Cyclic UMP 3'-nucleotidohydrolase (EC 3.1.4.16), encoded by bvu:BVU_2726.
- H2O + 3'-UMP => Phosphate + Uridine in the cytosol. 3'-nucleotidase (3'-UMP) (EC 3.1.3.6), encoded by bvu:BVU_2726.
- 2',3'-Cyclic CMP + H2O <=> 3'-CMP + H+ in the cytosol. 2',3'-Cyclic CMP 3'-nucleotidohydrolase (EC 3.1.4.16), encoded by bvu:BVU_2726.
- H2O + 3'-CMP => Phosphate + Cytidine in the cytosol. 3'-nucleotidase (3'-cMP) (EC 3.1.3.6), encoded by bvu:BVU_2726.
- UTP + Cytidine <=> UDP + CMP + H+ in the cytosol. UTP:cytidine 5'-phosphotransferase (EC 2.7.1.48), encoded by bvu:BVU_1422 or bvu:BVU_2358.
- ATP + Cytidine <=> ADP + CMP + H+ in the cytosol. ATP:cytidine 5'-phosphotransferase (EC 2.7.1.-, 2.7.1.213, 2.7.1.48), encoded by bvu:BVU_1422 or bvu:BVU_2358.
- GTP + Cytidine <=> GDP + CMP + H+ in the cytosol. GTP:cytidine 5'-phosphotransferase (EC 2.7.1.-, 2.7.1.48), encoded by bvu:BVU_1422 or bvu:BVU_2358.
- Dihydrothymine + NAD <=> Thymine + NADH + H+ in the cytosol. 5,6-Dihydrothymine:NAD+ oxidoreductase (EC 1.3.1.1), encoded by cbut:ATN24_19215.
- 5-Methylcytosine + H2O + H+ <=> Thymine + NH3 in the cytosol. 5-Methylcytosine aminohydrolase (EC 3.5.4.1), encoded by loki:Lokiarch_40350.
- ATP + UDP <=> ADP + UTP in the cytosol. ATP:UDP phosphotransferase (EC 2.7.4.6), encoded by bvu:BVU_0470.
- H2O + ATP + L-Glutamine + UTP => ADP + Phosphate + L-Glutamate + CTP + 2 H+ in the cytosol. CTP synthase (EC 6.3.4.2), encoded by bvu:BVU_3353 or hhm:BN341_18130.
- ATP + CDP <=> ADP + CTP in the cytosol. ATP:CDP phosphotransferase (EC 2.7.4.6), encoded by bvu:BVU_0470.
- ATP + NH3 + UTP => ADP + Phosphate + CTP + 2 H+ in the cytosol. Utp:Ammonia Ligase (Adp-Forming) (EC 6.3.4.2), encoded by bvu:BVU_3353 or hhm:BN341_18130.
- 2'-Deoxy-5-hydroxymethylcytidine-5'-diphosphate + ATP <=> 2'-Deoxy-5-hydroxymethylcytidine-5'-triphosphate + ADP in the cytosol. Atp:2'-Deoxy-5-Hydroxymethylcytidine-5'-Diphosphate Phosphotransferase (EC 2.7.4.6), encoded by bvu:BVU_0470.
- Cytosine + H2O + H+ => NH3 + Uracil in the cytosol. Cytosine aminohydrolase (EC 3.5.4.1), encoded by loki:Lokiarch_40350.
- H2O + 2 ATP + L-Glutamine + H2CO3 => 2 ADP + Phosphate + L-Glutamate + 2 H+ + Carbamoylphosphate in the cytosol. CARBPSYN-RXN (EC 6.3.5.5), encoded by bvu:BVU_3997 or bdh:GV66_21480 or haxi:HAALTHF_04080n or bvu:BVU_3998 or bvu:BVU_0410.
- L-Aspartate + Carbamoylphosphate => N-Carbamoyl-L-aspartate + Phosphate + H+ in the cytosol. ASPCARBTRANS-RXN (EC 2.1.3.2), encoded by bvu:BVU_3337 or bvu:BVU_3338.
- H+ + N-Carbamoyl-L-aspartate <=> H2O + S-Dihydroorotate in the cytosol. Dihydroorotase (EC 3.5.2.3), encoded by bvu:BVU_2258.
- O2 + S-Dihydroorotate => H2O2 + Orotate in the cytosol. Dihydroorotate Dehydrogenase (Ambiguous) (EC 1.3.3.1, 1.3.98.1), encoded by bvu:BVU_3869.
- dCMP + H2O => Phosphate + Deoxycytidine in the cytosol. 5'-Nucleotidase (Dcmp) (EC 3.1.3.-, 3.1.3.5), encoded by bvu:BVU_1916 or bvu:BVU_0146 or bvu:BVU_2605 or bvu:BVU_1839 or dun:FDZ78_08885 or psni:NIBR502771_01275 or ase:ACPL_680.
- H2O + CMP => Phosphate + Cytidine in the cytosol. Cytidine-5'-Monophosphate Phosphohydrolase (EC 3.1.3.5, 3.1.3.91), encoded by bvu:BVU_1916 or bvu:BVU_0146 or bvu:BVU_2605 or bvu:BVU_1839 or dun:FDZ78_08885 or psni:NIBR502771_01275 or ase:ACPL_680.
- ATP + CMP + H+ <=> ADP + CDP in the cytosol. Cytidylate Kinase (EC 2.7.4.14, 2.7.4.25), encoded by bdo:EL88_17590 or eel:EUBELI_01147.
- Hydracrylic acid + NADP <=> 3-Oxopropanoate + NADPH + H+ in the cytosol. 3-Hydroxypropionate:Nadp+ Oxidoreductase (EC 1.1.1.-, 1.1.1.298), encoded by dej:AWY79_04235 or bdo:EL88_05375.
- H+ + Orotidylic acid => CO2 + UMP in the cytosol. ODCase (EC 4.1.1.23), encoded by bvu:BVU_0095.